One subsystem of AGORA2 Acinetobacter baumannii NIPH 527, a genome-scale metabolic model of Acinetobacter baumannii NIPH 527, version 2.01: 8 reactions and 11 genes.

1. Adenosine phosphosulfate reductase (Menaquinol), EC 1.8.4.8
   Menaquinol 8 + Phosphoadenosine phosphosulfate -> 2 H+ + Menaquinone 8 + adenosine 3,5-bismonophosphate(4-) + Sulfite  (cytosol)
   Genes: 1217635.3.654_12.peg

2. AMP,sulfite:(FAD) oxidoreductase, EC 1.8.99.2
   AMP + FAD + 2 H+ + Sulfite <-> 5-adenylyl sulfate(2-) + FADH2  (cytosol)
   Genes: F921_RS15425 and F921_RS15420
   MetaNetX MNXR85785

3. sulfite reductase (NADPH2), EC 1.8.1.2
   5 H+ + 3 NADPH + Sulfite -> 3 H2O + Hydrogen sulfide + 3 NADP+  (cytosol)
   Genes: 1217635.3.582_14.peg

4. Sulfate adenyltransferase, EC 2.7.7.4
   ATP + GTP + H2O + sulfate -> 5-adenylyl sulfate(2-) + GDP + phosphate + Diphosphate  (cytosol)
   Genes: F921_RS19390 and F921_RS19385
   MetaNetX MNXR69878

5. Taurine dioxygenase, EC 1.14.11.17
   2-Oxoglutarate + O2 + Taurine -> Aminoacetaldehyde + CO2 + H+ + Sulfite + Succinate  (cytosol)
   Genes: F921_RS16725
   MetaNetX MNXR69939

6. FMN-dependent monooxygenase taurine
   Reduced FMN + O2 + Taurine -> Aminoacetaldehyde + FMN + H2O + H+ + Sulfite  (cytosol)
   Genes: F921_RS23970
   MetaNetX MNXR82821

7. AMP,sulfite:thioredoxin-disulfide oxidoreductase(adenosine-5-phosphosulfate-forming), EC 1.8.4.10
   H2O + Phosphoadenosine phosphosulfate + Reduced thioredoxin -> AMP + 2 H+ + phosphate + Sulfite + Oxidized thioredoxin  (cytosol)
   Genes: F921_RS09150 and F921_RS09150
   MetaNetX MNXR81713

8. Thioredoxin reductase (EC 1.8.1.9)
   H+ + NADPH + Oxidized thioredoxin <-> NADP+ + Reduced thioredoxin  (cytosol)
   Genes: F921_RS20015 or F921_RS23060
   MetaNetX MNXR84310

Genes: F921_RS15425, F921_RS15420, 1217635.3.654_12.peg, F921_RS09150, F921_RS19390, F921_RS19385, 1217635.3.582_14.peg, F921_RS16725, F921_RS23970, F921_RS20015, F921_RS23060

Subsystem: Sulfur metabolism